SRR9206473.asm1 (Gibbons-Lab/2021_microbiome_course_data): ATP-driven transport
Organism: an organism or community that the file does not name
10 reactions and 8 genes.
The model file names no subsystems; reactions are grouped by the subsystem or pathway that their identifiers have in BiGG, VMH, KEGG or MetaCyc, so a group may be only a fragment of its pathway.

1. L-arginine transport via ABC system (ARGabc), EC 3.6.3.21
   L-Arginine [extracellular space] + ATP [cytosol] + H2O [cytosol] -> ADP [cytosol] + L-Arginine [cytosol] + H+ [cytosol] + Phosphate [cytosol]
   Genes: k141_3185_15 or k141_3440_8 or k141_3471_24 or k141_3576_7

2. L-asparagine transport via ABC system (ASNabc)
   L-Asparagine [extracellular space] + ATP [cytosol] + H2O [cytosol] -> ADP [cytosol] + L-Asparagine [cytosol] + H+ [cytosol] + Phosphate [cytosol]
   Genes: k141_3185_15 or k141_3440_8 or k141_3576_7

3. Glycine transport via ABC system (GLYabc)
   ATP [cytosol] + Glycine [extracellular space] + H2O [cytosol] -> ADP [cytosol] + Glycine [cytosol] + H+ [cytosol] + Phosphate [cytosol]
   Genes: k141_3185_15 or k141_3440_8 or k141_3576_7

4. L-lysine transport via ABC system (LYSabc), EC 3.6.3.21
   ATP [cytosol] + H2O [cytosol] + L-Lysine [extracellular space] -> ADP [cytosol] + H+ [cytosol] + L-Lysine [cytosol] + Phosphate [cytosol]
   Genes: k141_3185_15 or k141_3440_8 or k141_3576_7

5. NAabc
   ATP [cytosol] + H2O [cytosol] + Sodium [extracellular space] -> ADP [cytosol] + H+ [cytosol] + Sodium [cytosol] + Phosphate [cytosol]
   Genes: k141_4287_30 or k141_716_28 or k141_785_1

6. PHEabc
   ATP [cytosol] + H2O [cytosol] + L-Phenylalanine [extracellular space] -> ADP [cytosol] + H+ [cytosol] + L-Phenylalanine [cytosol] + Phosphate [cytosol]
   Genes: k141_3185_15 or k141_3440_8 or k141_3576_7

7. L-serine transport via ABC system (SERabc)
   ATP [cytosol] + H2O [cytosol] + L-Serine [extracellular space] -> ADP [cytosol] + H+ [cytosol] + Phosphate [cytosol] + L-Serine [cytosol]
   Genes: k141_3185_15 or k141_3440_8 or k141_3576_7

8. L-threonine transport via ABC system (THRabc)
   ATP [cytosol] + H2O [cytosol] + L-Threonine [extracellular space] -> ADP [cytosol] + H+ [cytosol] + Phosphate [cytosol] + L-Threonine [cytosol]
   Genes: k141_3185_15 or k141_3440_6 or k141_3440_8 or k141_3576_7

9. TRPabc
   ATP [cytosol] + H2O [cytosol] + L-Tryptophan [extracellular space] -> ADP [cytosol] + H+ [cytosol] + Phosphate [cytosol] + L-Tryptophan [cytosol]
   Genes: k141_3185_15 or k141_3440_8 or k141_3576_7

10. TYRabc
   ATP [cytosol] + H2O [cytosol] + L-Tyrosine [extracellular space] -> ADP [cytosol] + H+ [cytosol] + Phosphate [cytosol] + L-Tyrosine [cytosol]
   Genes: k141_3185_15 or k141_3440_8 or k141_3576_7

Genes: k141_3185_15, k141_3440_8, k141_3471_24, k141_3576_7, k141_4287_30, k141_716_28, k141_785_1, k141_3440_6